De Novo Triacylglycerol Biosynthesis TG(14:0/22:5(4Z,7Z,10Z,13Z,16Z)/22:2(13Z,16Z)) (SMP0016752, PW017627)

Organism: Homo sapiens
Category: Metabolite Pathway / Metabolic

Steps
1. NADH + Dihydroxyacetone phosphate + Hydrogen Ion => NAD + Glycerol 3-phosphate; catalysed by Glycerol-3-phosphate dehydrogenase [NAD(+)], cytoplasmic (GPD1)
2. Tetradecanoyl-CoA + Glycerol 3-phosphate => Coenzyme A + LPA(14:0/0:0); catalysed by Glycerol-3-phosphate acyltransferase 1, mitochondrial (GPAM)
3. Osbondoyl-CoA + LPA(14:0/0:0) => Coenzyme A + PA(14:0/22:5(4Z,7Z,10Z,13Z,16Z)); catalysed by 1-acyl-sn-glycerol-3-phosphate acyltransferase alpha (AGPAT1)
4. Water + PA(14:0/22:5(4Z,7Z,10Z,13Z,16Z)) => DG(14:0/22:5(4Z,7Z,10Z,13Z,16Z)/0:0) + Phosphate; catalysed by Phosphatidate phosphatase LPIN1 (LPIN1)
5. DG(14:0/22:5(4Z,7Z,10Z,13Z,16Z)/0:0) + Docosadienoyl-CoA => Coenzyme A + TG(14:0/22:5(4Z,7Z,10Z,13Z,16Z)/22:2(13Z,16Z)); catalysed by Diacylglycerol O-acyltransferase 1 (DGAT1)

Linked pathways
Glycolysis via Dihydroxyacetone phosphate

Proteins
Glycerol-3-phosphate acyltransferase 1, mitochondrial (GPAM, Q9HCL2); Glycerol-3-phosphate dehydrogenase [NAD(+)], cytoplasmic (GPD1, P21695); 1-acyl-sn-glycerol-3-phosphate acyltransferase alpha (AGPAT1, Q99943); Diacylglycerol O-acyltransferase 1 (DGAT1, O75907); Phosphatidate phosphatase LPIN1 (LPIN1, Q14693)

Metabolites
Coenzyme A; DG(14:0/22:5(4Z,7Z,10Z,13Z,16Z)/0:0); Dihydroxyacetone phosphate; Docosadienoyl-CoA; Glycerol 3-phosphate; Hydrogen Ion; LPA(14:0/0:0); NAD; NADH; Osbondoyl-CoA; PA(14:0/22:5(4Z,7Z,10Z,13Z,16Z)); Phosphate; TG(14:0/22:5(4Z,7Z,10Z,13Z,16Z)/22:2(13Z,16Z)); Tetradecanoyl-CoA; Water

Description
A triglyceride (TG, triacylglycerol, TAG, or triacylglyceride) is an ester derived from glycerol and three fatty acids. Triglycerides are the main constituents of body fat in humans and other animals, as well as vegetable fat. They are also present in the blood to enable the bidirectional transference of adipose fat and blood glucose from the liver, and are a major component of human skin oils. (Wikipedia) De novo biosynthesis of triglycerides is also known as the phosphatidic acid pathway, and it is mainly associated with the liver and adipose tissue. All membrane-localized enzymes are coloured dark green in the image. First, dihydroxyacetone phosphate (or glycerone phosphate) from glycolysis is used by the cytosolic enzyme glycerol-3-phosphate dehydrogenase [NAD(+)] to synthesize sn-glycerol 3-phosphate. Second, the mitochondrial outer membrane enzyme glycerol-3-phosphate acyltransferase esterifies an acyl-group to the sn-1 position of sn-glycerol 3-phosphate to form 1-acyl-sn-glycerol 3-phosphate (lysophosphatidic acid or LPA). The next three steps are localized to the endoplasmic reticulum membrane. The enzyme 1-acyl-sn-glycerol-3-phosphate acyltransferase converts LPA into phosphatidic acid (1,2-diacyl-sn-glycerol 3-phosphate) by esterifying an acyl-group to the sn-2 position of the glycerol backbone. Next, magnesium-dependent phosphatidate phosphatase catalyzes the conversion of phosphatidic acid into diacylglycerol. Last, the enzyme diacylglycerol O-acyltransferase synthesizes triacylglycerol from diacylglycerol and a fatty acyl-CoA.

References
PMID 18238778, PMID 21873652, PMID 16214399, PMID 8944226, PMID 24549054, PMID 7772607, PMID 14702039, PMID 17974005